Tetracycline biosynthesis in Acinetobacter baumannii TYTH-1
Subsystem of Path2Models BMID000000142674, a genome-scale metabolic model of Acinetobacter baumannii TYTH-1. It holds 1 reaction and 5 genes.
The model assigns no subsystems; reactions are grouped by the KEGG pathway of their KEGG reaction, so a group may be only a fragment of its pathway. Arrows are two-way because the pipeline did not curate directions.

1. Acetyl-CoA:carbon-dioxide ligase (ADP-forming) (MNXR358_i), EC 6.4.1.2
   H(+) + malonyl-CoA(5-) + ADP + phosphate <-> acetyl-CoA(4-) + ATP + bicarbonate  (intracellular)
   Genes: M3Q_2482 or M3Q_2483 or M3Q_3354 or M3Q_856 or M3Q_1642

Genes: M3Q_2482, M3Q_2483, M3Q_3354, M3Q_856, M3Q_1642